One subsystem of acIB2_SEED_model (celawson87/reverseEcology), a genome-scale metabolic model of an organism or community that the file does not name: 3 reactions and 2 genes.
The model file names no subsystems; reactions are grouped by the subsystem or pathway that their identifiers have in BiGG, VMH, KEGG or MetaCyc, so a group may be only a fragment of its pathway.

- CoA + Propionyladenylate => Propionyl-CoA + AMP in the cytosol_0. Propinol adenylate:CoA ligase (AMP-forming) (EC 6.2.1.17), encoded by acIB2-FNE-F8_CDS_3154 or acIB2-FNE-F8_CDS_2287.
- ATP + Propionate + CoA <=> Propionyl-CoA + Phosphate + ADP in the cytosol_0. Propanoate:CoA ligase (ADP-forming) (EC 6.2.1.13), encoded by unknown gene and (acIB2-FNE-F8_CDS_3154 or acIB2-FNE-F8_CDS_2287).
- PPi + Propionyladenylate => H+ + ATP + Propionate in the cytosol_0. Propanoate:CoA ligase (AMP-forming) (EC 6.2.1.17), encoded by acIB2-FNE-F8_CDS_3154 or acIB2-FNE-F8_CDS_2287.

Genes: acIB2-FNE-F8_CDS_3154, acIB2-FNE-F8_CDS_2287

Subsystem: Propanoate metabolism